6-gingerol analog biosynthesis (engineered) in an organism or community that the file does not name
Subsystem of ER (cumbof/muODE), a genome-scale metabolic model of an organism or community that the file does not name. It holds 6 reactions and 2 genes.

1. (S)-Hydroxyoctanoyl-CoA:NAD+ oxidoreductase, EC 1.1.1.35
   NAD + (S)-Hydroxyoctanoyl-CoA ⇌ H+ + NADH + 3-Oxooctanoyl-CoA  (cytosol)
   Genes: CP001107_1_637

2. acyl-CoA oxidase (octadecanoyl-CoA), peroxisomal, EC 1.3.3.6
   H+ + O2 + strcoa → H2O2 + (2E)-Octadecenoyl-CoA  (cytosol)
   Genes: CP001107_1_589

3. acyl-CoA oxidase (hexadecanoyl-CoA), peroxisomal, EC 1.3.3.6
   O2 + Palmitoyl-CoA → H2O2 + (2E)-Hexadecenoyl-CoA  (cytosol)
   Genes: CP001107_1_589

4. acyl-CoA oxidase, EC 1.3.3.6
   O2 + Myristoyl-CoA → H2O2 + (2E)-Tetradecenoyl-CoA  (cytosol)
   Genes: CP001107_1_589

5. acyl-CoA oxidase (dodecanoyl-CoA), peroxisomal, EC 1.3.3.6
   O2 + Lauroyl-CoA → H2O2 + (2E)-Dodecenoyl-CoA  (cytosol)
   Genes: CP001107_1_589

6. acyl-CoA oxidase (decanoyl-CoA), peroxisomal, EC 1.3.3.6
   O2 + Decanoyl-CoA → H2O2 + (2E)-Decenoyl-CoA  (cytosol)
   Genes: CP001107_1_589

Genes: CP001107_1_637, CP001107_1_589